Thiamine metabolism in an organism or community that the file does not name
Subsystem of allOutput (diCenzo-GC/S_meliloti_pSymA_swapping), a genome-scale metabolic model of an organism or community that the file does not name. It holds 7 reactions and 9 genes.
The model file names no subsystems; reactions are grouped by the subsystem or pathway that their identifiers have in BiGG, VMH, KEGG or MetaCyc, so a group may be only a fragment of its pathway.

- ATP + Thiamin <=> TPP + AMP in the cytosol. ATP:thiamin pyrophosphotransferase (EC 2.7.6.2), encoded by smc03867 or (smc03867).
- ATP + Toxopyrimidine <=> ADP + 4-Amino-5-phosphomethyl-2-methylpyrimidine in the cytosol. ATP:4-amino-5-hydroxymethyl-2-methylpyrimidine 5-phosphotransferase (EC 2.7.1.49), encoded by Annotated_BL225C.CDS.12312.
- ATP + 4-Amino-5-phosphomethyl-2-methylpyrimidine <=> ADP + 4-Amino-2-methyl-5-diphosphomethylpyrimidine in the cytosol. ATP:4-amino-2-methyl-5-phosphomethylpyrimidine phosphotransferase (EC 2.7.4.7), encoded by Annotated_BL225C.CDS.12312.
- H+ + 4-Methyl-5--2-phosphoethyl-thiazole + 4-Amino-2-methyl-5-diphosphomethylpyrimidine <=> PPi + Thiamine phosphate in the cytosol. 2-Methyl-4-amino-5-hydroxymethylpyrimidine-diphosphate:4-methyl-5- (EC 2.5.1.3), encoded by (smc03996 or Annotated_BL225C.CDS.13410) or ((smc03996)).
- ATP + Thiamine phosphate => TPP + ADP in the cytosol. ATP:thiamin-phosphate phosphotransferase (EC 2.7.4.16), encoded by unknown gene.
- H+ + Pyruvate + Glyceraldehyde3-phosphate => CO2 + 1-deoxy-D-xylulose5-phosphate in the cytosol. 1-Deoxy-D-xylulose-5-phosphate pyruvate-lyase (carboxylating) (EC 2.2.1.7), encoded by smc00972 or (smc00972).
- Glycine => 3 H+ + Iminoglycine in the cytosol. glycine oxidase (EC 1.4.3.19), encoded by (Annotated_BL225C.CDS.12230 or Annotated_BL225C.CDS.13413) or ((Annotated_BL225C.CDS.10779 or Annotated_BL225C.CDS.3961)).